Rectum.out.p_ctg.gfa.seq.fa.len.circular.fa.160 (ParkinsonLab/ChickenGIT_modeling): UDP-alpha-D-galactose biosynthesis
Organism: an organism or community that the file does not name
3 reactions and 1 gene.

1. UDPglucose 4-epimerase (rxn00214_c0), EC 5.1.3.2
   UDP-glucose ⇌ UDP-galactose  (cytosol)
   Genes: Rectum_out_p_ctg_gfa_seq_fa_len_circular_1424010_1423015
   MetaNetX MNXR105057

2. UDP-N-acetyl-D-glucosamine 4-epimerase (rxn00295_c0), EC 5.1.3.2
   UDP-N-acetylglucosamine ⇌ UDP-N-acetyl-D-galactosamine  (cytosol)
   Genes: Rectum_out_p_ctg_gfa_seq_fa_len_circular_1424010_1423015
   KEGG R00418; MetaNetX MNXR105027

3. dTDPglucose 4-epimerase (rxn02138_c0), EC 5.1.3.2
   dTDPglucose ⇌ dTDP-galactose  (cytosol)
   Genes: Rectum_out_p_ctg_gfa_seq_fa_len_circular_1424010_1423015
   KEGG R02984; MetaNetX MNXR107867